Metabolic pathways - Pseudomonas hamedanensis (part 2 of 9)
KEGG pathway phv01100
Organism: Pseudomonas hamedanensis (Prokaryotes > Bacteria > other Gammaproteobacteria > Pseudomonas)
The steps and any description are KEGG's general ones. This genome's genes are matched to them by orthology.
Only part of this genome's gene assignments is listed here.

[De novo purine biosynthesis, PRPP + glutamine => IMP (module M00048, complete in this genome)]
9. 1-(5'-Phosphoribosyl)-5-amino-4-(N-succinocarboxamide)-imidazole <=> 1-(5'-Phosphoribosyl)-5-amino-4-imidazolecarboxamide. 1-(5'-Phosphoribosyl)-5-amino-4-(N-succinocarboxamide)-imidazole <=> Fumarate + 1-(5'-Phosphoribosyl)-5-amino-4-imidazolecarboxamide (R04559, EC 4.3.2.2). Catalysed by adenylosuccinate lyase: purB (HU739_001475).
10. 1-(5'-Phosphoribosyl)-5-amino-4-imidazolecarboxamide <=> 1-(5'-Phosphoribosyl)-5-formamido-4-imidazolecarboxamide. 10-Formyltetrahydrofolate + 1-(5'-Phosphoribosyl)-5-amino-4-imidazolecarboxamide <=> Tetrahydrofolate + 1-(5'-Phosphoribosyl)-5-formamido-4-imidazolecarboxamide (R04560, EC 2.1.2.3). Catalysed by phosphoribosylaminoimidazolecarboxamide formyltransferase / IMP cyclohydrolase: purH (HU739_014470).
11. 1-(5'-Phosphoribosyl)-5-formamido-4-imidazolecarboxamide <=> IMP. IMP + H2O <=> 1-(5'-Phosphoribosyl)-5-formamido-4-imidazolecarboxamide (R01127, EC 3.5.4.10). Catalysed by phosphoribosylaminoimidazolecarboxamide formyltransferase / IMP cyclohydrolase: purH.

[Pentose phosphate pathway (Pentose phosphate cycle) (module M00004, complete in this genome)]
1. beta-D-Glucose 6-phosphate <=> D-Glucono-1,5-lactone 6-phosphate. beta-D-Glucose 6-phosphate + NADP+ <=> D-Glucono-1,5-lactone 6-phosphate + NADPH + H+ (R02736, EC 1.1.1.363, 1.1.1.49). Catalysed by glucose-6-phosphate 1-dehydrogenase: zwf (HU739_004115), zwf (HU739_022485). Alternatively: beta-D-Glucose 6-phosphate + NAD+ <=> D-Glucono-1,5-lactone 6-phosphate + NADH + H+ (R10907, EC 1.1.1.363). Catalysed by glucose-6-phosphate 1-dehydrogenase: zwf.
2. D-Glucono-1,5-lactone 6-phosphate <=> 6-Phospho-D-gluconate. D-Glucono-1,5-lactone 6-phosphate + H2O <=> 6-Phospho-D-gluconate (R02035, EC 3.1.1.31). Catalysed by 6-phosphogluconolactonase: pgl (HU739_022480); 6-phosphogluconolactonase: HU739_004345, HU739_005665.
3. 6-Phospho-D-gluconate <=> D-Ribulose 5-phosphate. 6-Phospho-D-gluconate + NADP+ <=> D-Ribulose 5-phosphate + CO2 + NADPH + H+ (R01528, EC 1.1.1.44). Catalysed by 6-phosphogluconate dehydrogenase: gnd (HU739_004110). Alternatively: 6-Phospho-D-gluconate + NAD+ <=> D-Ribulose 5-phosphate + CO2 + NADH + H+ (R10221, EC 1.1.1.343). Catalysed by 6-phosphogluconate dehydrogenase: gnd.
4. D-Ribulose 5-phosphate <=> D-Xylulose 5-phosphate (R01529, EC 5.1.3.1). Catalysed by ribulose-phosphate 3-epimerase: rpe (HU739_026340).
5. From the product of step 3: D-Ribulose 5-phosphate <=> D-Ribose 5-phosphate. D-Ribose 5-phosphate <=> D-Ribulose 5-phosphate (R01056, EC 5.3.1.6). Catalysed by ribose 5-phosphate isomerase A: rpiA (HU739_019330).
6. D-Ribose 5-phosphate + D-Xylulose 5-phosphate <=> Sedoheptulose 7-phosphate + D-Glyceraldehyde 3-phosphate. Sedoheptulose 7-phosphate + D-Glyceraldehyde 3-phosphate <=> D-Ribose 5-phosphate + D-Xylulose 5-phosphate (R01641, EC 2.2.1.1). Catalysed by transketolase: tkt (HU739_019895).
7. Sedoheptulose 7-phosphate + D-Glyceraldehyde 3-phosphate <=> D-Erythrose 4-phosphate + D-Fructose 6-phosphate (R08575, EC 2.2.1.2). Catalysed by transaldolase: tal (HU739_000385).
8. D-Erythrose 4-phosphate + D-Xylulose 5-phosphate <=> D-Fructose 6-phosphate + D-Glyceraldehyde 3-phosphate. D-Fructose 6-phosphate + D-Glyceraldehyde 3-phosphate <=> D-Erythrose 4-phosphate + D-Xylulose 5-phosphate (R01067, EC 2.2.1.1). Catalysed by transketolase: tkt.
9. D-Fructose 6-phosphate <=> alpha-D-Glucose 6-phosphate. alpha-D-Glucose 6-phosphate <=> D-Fructose 6-phosphate (R13199, EC 5.3.1.9). Catalysed by glucose-6-phosphate isomerase: pgi (HU739_024775).
10. alpha-D-Glucose 6-phosphate <=> beta-D-Glucose 6-phosphate (R02739, EC 5.1.3.15, 5.3.1.9). Catalysed by glucose-6-phosphate 1-epimerase: HU739_018165; glucose-6-phosphate isomerase: pgi.

[Valine/isoleucine biosynthesis, pyruvate => valine / 2-oxobutanoate => isoleucine (module M00019, complete in this genome)]
1. Pyruvate <=> (S)-2-Acetolactate. (S)-2-Acetolactate + CO2 <=> 2 Pyruvate (R00226, EC 2.2.1.6). Catalysed by acetolactate synthase I/II/III large subunit: HU739_023020, HU739_024645; acetolactate synthase I/III small subunit: ilvN (HU739_024640).
2. (S)-2-Acetolactate <=> 3-Hydroxy-3-methyl-2-oxobutanoic acid (R05071, EC 1.1.1.86). Catalysed by ketol-acid reductoisomerase: ilvC (HU739_024635).
3. 3-Hydroxy-3-methyl-2-oxobutanoic acid => (R)-2,3-Dihydroxy-3-methylbutanoate. (R)-2,3-Dihydroxy-3-methylbutanoate + NADP+ <=> 3-Hydroxy-3-methyl-2-oxobutanoic acid + NADPH + H+ (R04440, EC 1.1.1.86). Catalysed by ketol-acid reductoisomerase: ilvC.
Alternative to steps 2-3: (S)-2-Acetolactate => (R)-2,3-Dihydroxy-3-methylbutanoate. (R)-2,3-Dihydroxy-3-methylbutanoate + NADP+ <=> (S)-2-Acetolactate + NADPH + H+ (R04439, EC 1.1.1.86). Catalysed by ketol-acid reductoisomerase: ilvC.
4. (R)-2,3-Dihydroxy-3-methylbutanoate <=> 3-Methyl-2-oxobutanoic acid. (R)-2,3-Dihydroxy-3-methylbutanoate <=> 3-Methyl-2-oxobutanoic acid + H2O (R04441, EC 4.2.1.9). Catalysed by dihydroxy-acid dehydratase: ilvD (HU739_019440).
5. 3-Methyl-2-oxobutanoic acid <=> L-Valine. L-Valine + 2-Oxoglutarate <=> 3-Methyl-2-oxobutanoic acid + L-Glutamate (R01214, EC 2.6.1.42). Catalysed by branched-chain amino acid aminotransferase: HU739_001965.
6. New starting compound: 2-Oxobutanoate <=> (S)-2-Aceto-2-hydroxybutanoate. Pyruvate + 2-Oxobutanoate <=> (S)-2-Aceto-2-hydroxybutanoate + CO2 (R08648, EC 2.2.1.6). Catalysed by acetolactate synthase I/II/III large subunit: HU739_023020, HU739_024645; acetolactate synthase I/III small subunit: ilvN.
7. (S)-2-Aceto-2-hydroxybutanoate <=> (R)-3-Hydroxy-3-methyl-2-oxopentanoate (R05069, EC 1.1.1.86). Catalysed by ketol-acid reductoisomerase: ilvC.
8. (R)-3-Hydroxy-3-methyl-2-oxopentanoate => (R)-2,3-Dihydroxy-3-methylpentanoate. (R)-2,3-Dihydroxy-3-methylpentanoate + NADP+ <=> (R)-3-Hydroxy-3-methyl-2-oxopentanoate + NADPH + H+ (R05068, EC 1.1.1.86). Catalysed by ketol-acid reductoisomerase: ilvC.
9. (R)-2,3-Dihydroxy-3-methylpentanoate <=> (S)-3-Methyl-2-oxopentanoic acid. (R)-2,3-Dihydroxy-3-methylpentanoate <=> (S)-3-Methyl-2-oxopentanoic acid + H2O (R05070, EC 4.2.1.9). Catalysed by dihydroxy-acid dehydratase: ilvD.
10. (S)-3-Methyl-2-oxopentanoic acid <=> L-Isoleucine. L-Isoleucine + 2-Oxoglutarate <=> (S)-3-Methyl-2-oxopentanoic acid + L-Glutamate (R02199, EC 2.6.1.42). Catalysed by branched-chain amino acid aminotransferase: HU739_001965.

[Heme biosynthesis, plants and bacteria, glutamate => heme (module M00121, complete in this genome)]
1. L-Glutamate <=> L-Glutamyl-tRNA(Glu). tRNA(Glu) + L-Glutamate + ATP <=> L-Glutamyl-tRNA(Glu) + Diphosphate + AMP (R05578, EC 6.1.1.17). Catalysed by glutamyl-tRNA synthetase: gltX (HU739_008195).
2. L-Glutamyl-tRNA(Glu) <=> (S)-4-Amino-5-oxopentanoate. L-Glutamyl-tRNA(Glu) + NADPH + H+ <=> (S)-4-Amino-5-oxopentanoate + tRNA(Glu) + NADP+ (R04109, EC 1.2.1.70). Catalysed by glutamyl-tRNA reductase: hemA (HU739_024410).
3. (S)-4-Amino-5-oxopentanoate <=> 5-Aminolevulinate. 5-Aminolevulinate <=> (S)-4-Amino-5-oxopentanoate (R02272, EC 5.4.3.8). Catalysed by glutamate-1-semialdehyde 2,1-aminomutase: hemL (HU739_025400).
4. 5-Aminolevulinate <=> Porphobilinogen. 2 5-Aminolevulinate <=> Porphobilinogen + 2 H2O (R00036, EC 4.2.1.24). Catalysed by porphobilinogen synthase: hemB (HU739_000760), hemB (HU739_018970).
5. Porphobilinogen <=> Hydroxymethylbilane. 4 Porphobilinogen + H2O <=> Hydroxymethylbilane + 4 Ammonia (R00084, EC 2.5.1.61). Catalysed by hydroxymethylbilane synthase: hemC (HU739_018865).
6. Hydroxymethylbilane <=> Uroporphyrinogen III. Hydroxymethylbilane <=> Uroporphyrinogen III + H2O (R03165, EC 4.2.1.75). Catalysed by uroporphyrinogen-III synthase: HU739_018870.
7. Uroporphyrinogen III <=> Coproporphyrinogen III. Uroporphyrinogen III <=> Coproporphyrinogen III + 4 CO2 (R03197, EC 4.1.1.37). Catalysed by uroporphyrinogen decarboxylase: hemE (HU739_015500).
8. Coproporphyrinogen III <=> Protoporphyrinogen IX. Coproporphyrinogen III + Oxygen <=> Protoporphyrinogen IX + 2 CO2 + 2 H2O (R03220, EC 1.3.3.3). Catalysed by coproporphyrinogen III oxidase: hemF (HU739_017485). Alternatively: Coproporphyrinogen III + 2 S-Adenosyl-L-methionine <=> Protoporphyrinogen IX + 2 CO2 + 2 L-Methionine + 2 5'-Deoxyadenosine (R06895, EC 1.3.98.3). Catalysed by oxygen-independent coproporphyrinogen III oxidase: hemN (HU739_008500).
9. Protoporphyrinogen IX <=> Protoporphyrin. Protoporphyrinogen IX + 3 Acceptor <=> Protoporphyrin + 3 Reduced acceptor (R12605, EC 1.3.99.-). Catalysed by protoporphyrinogen IX oxidase: hemJ (HU739_026260).
10. Protoporphyrin <=> Heme. Protoporphyrin + Fe2+ <=> Heme + 2 H+ (R00310, EC 4.98.1.1). Catalysed by protoporphyrin/coproporphyrin ferrochelatase: hemH (HU739_024315).

[Histidine biosynthesis, PRPP => histidine (module M00026, complete in this genome)]
1. 5-Phospho-alpha-D-ribose 1-diphosphate <=> 1-(5-Phospho-D-ribosyl)-ATP. 1-(5-Phospho-D-ribosyl)-ATP + Diphosphate <=> ATP + 5-Phospho-alpha-D-ribose 1-diphosphate (R01071, EC 2.4.2.17). Catalysed by ATP phosphoribosyltransferase: HU739_013140.
2. 1-(5-Phospho-D-ribosyl)-ATP <=> Phosphoribosyl-AMP. 1-(5-Phospho-D-ribosyl)-ATP + H2O <=> Phosphoribosyl-AMP + Diphosphate (R04035, EC 3.6.1.31). Catalysed by phosphoribosyl-ATP pyrophosphohydrolase: HU739_015665.
3. Phosphoribosyl-AMP <=> 5-(5-Phospho-D-ribosylaminoformimino)-1-(5-phosphoribosyl)-imidazole-4-carboxamide. Phosphoribosyl-AMP + H2O <=> 5-(5-Phospho-D-ribosylaminoformimino)-1-(5-phosphoribosyl)-imidazole-4-carboxamide (R04037, EC 3.5.4.19). Catalysed by phosphoribosyl-AMP cyclohydrolase: hisI (HU739_015660).
4. 5-(5-Phospho-D-ribosylaminoformimino)-1-(5-phosphoribosyl)-imidazole-4-carboxamide <=> N-(5'-Phospho-D-1'-ribulosylformimino)-5-amino-1-(5''-phospho-D-ribosyl)-4-imidazolecarboxamide (R04640, EC 5.3.1.16). Catalysed by phosphoribosylformimino-5-aminoimidazole carboxamide ribotide isomerase: hisA (HU739_015960).
5. N-(5'-Phospho-D-1'-ribulosylformimino)-5-amino-1-(5''-phospho-D-ribosyl)-4-imidazolecarboxamide <=> D-erythro-1-(Imidazol-4-yl)glycerol 3-phosphate. N-(5'-Phospho-D-1'-ribulosylformimino)-5-amino-1-(5''-phospho-D-ribosyl)-4-imidazolecarboxamide + L-Glutamine <=> D-erythro-1-(Imidazol-4-yl)glycerol 3-phosphate + 1-(5'-Phosphoribosyl)-5-amino-4-imidazolecarboxamide + L-Glutamate (R04558, EC 4.3.2.10). Catalysed by imidazole glycerol-phosphate synthase subunit HisF: hisF (HU739_015955); imidazole glycerol-phosphate synthase subunit HisH: hisH (HU739_015970).
6. D-erythro-1-(Imidazol-4-yl)glycerol 3-phosphate <=> 3-(Imidazol-4-yl)-2-oxopropyl phosphate. D-erythro-1-(Imidazol-4-yl)glycerol 3-phosphate <=> 3-(Imidazol-4-yl)-2-oxopropyl phosphate + H2O (R03457, EC 4.2.1.19). Catalysed by imidazoleglycerol-phosphate dehydratase: hisB (HU739_015975).
7. 3-(Imidazol-4-yl)-2-oxopropyl phosphate <=> L-Histidinol phosphate. L-Histidinol phosphate + 2-Oxoglutarate <=> 3-(Imidazol-4-yl)-2-oxopropyl phosphate + L-Glutamate (R03243, EC 2.6.1.9). Catalysed by histidinol-phosphate aminotransferase: hisC (HU739_013130), hisC (HU739_020980).
8. L-Histidinol phosphate <=> L-Histidinol. L-Histidinol phosphate + H2O <=> L-Histidinol + Orthophosphate (R03013, EC 3.1.3.15). Catalysed by histidinol-phosphatase: HU739_009185, HU739_019345.
9. L-Histidinol <=> L-Histidinal. L-Histidinol + NAD+ <=> L-Histidinal + NADH + H+ (R03012, EC 1.1.1.23). Catalysed by histidinol dehydrogenase: hisD (HU739_013135).
10. L-Histidinal <=> L-Histidine. L-Histidinal + H2O + NAD+ <=> L-Histidine + NADH + H+ (R01163, EC 1.1.1.23). Catalysed by histidinol dehydrogenase: hisD.

[Lysine biosynthesis, succinyl-DAP pathway, aspartate => lysine (module M00016, complete in this genome)]
1. L-Aspartate <=> 4-Phospho-L-aspartate. ATP + L-Aspartate <=> ADP + 4-Phospho-L-aspartate (R00480, EC 2.7.2.4). Catalysed by aspartate kinase: HU739_022030.
2. 4-Phospho-L-aspartate <=> L-Aspartate 4-semialdehyde. L-Aspartate 4-semialdehyde + Orthophosphate + NADP+ <=> 4-Phospho-L-aspartate + NADPH + H+ (R02291, EC 1.2.1.11). Catalysed by aspartate-semialdehyde dehydrogenase: asd (HU739_008115).
3. L-Aspartate 4-semialdehyde <=> (2S,4S)-4-Hydroxy-2,3,4,5-tetrahydrodipicolinate. L-Aspartate 4-semialdehyde + Pyruvate <=> (2S,4S)-4-Hydroxy-2,3,4,5-tetrahydrodipicolinate + H2O (R10147, EC 4.3.3.7). Catalysed by 4-hydroxy-tetrahydrodipicolinate synthase: HU739_005250, dapA (HU739_010740).
4. (2S,4S)-4-Hydroxy-2,3,4,5-tetrahydrodipicolinate <=> 2,3,4,5-Tetrahydrodipicolinate. 2,3,4,5-Tetrahydrodipicolinate + NAD+ + H2O <=> (2S,4S)-4-Hydroxy-2,3,4,5-tetrahydrodipicolinate + NADH + H+ (R04198, EC 1.17.1.8). Catalysed by 4-hydroxy-tetrahydrodipicolinate reductase: dapB (HU739_013775). Alternatively: 2,3,4,5-Tetrahydrodipicolinate + NADP+ + H2O <=> (2S,4S)-4-Hydroxy-2,3,4,5-tetrahydrodipicolinate + NADPH + H+ (R04199, EC 1.17.1.8). Catalysed by 4-hydroxy-tetrahydrodipicolinate reductase: dapB.
5. 2,3,4,5-Tetrahydrodipicolinate <=> N-Succinyl-2-L-amino-6-oxoheptanedioate. Succinyl-CoA + 2,3,4,5-Tetrahydrodipicolinate + H2O <=> CoA + N-Succinyl-2-L-amino-6-oxoheptanedioate (R04365, EC 2.3.1.117). Catalysed by 2,3,4,5-tetrahydropyridine-2,6-dicarboxylate N-succinyltransferase: dapD (HU739_012045).
6. N-Succinyl-2-L-amino-6-oxoheptanedioate <=> N-Succinyl-LL-2,6-diaminoheptanedioate. N-Succinyl-LL-2,6-diaminoheptanedioate + 2-Oxoglutarate <=> N-Succinyl-2-L-amino-6-oxoheptanedioate + L-Glutamate (R04475, EC 2.6.1.17). Catalysed by acetylornithine/N-succinyldiaminopimelate aminotransferase: HU739_017785, HU739_023865, HU739_026585; N-succinyldiaminopimelate aminotransferase: dapC (HU739_012025).
7. N-Succinyl-LL-2,6-diaminoheptanedioate <=> LL-2,6-Diaminoheptanedioate. N-Succinyl-LL-2,6-diaminoheptanedioate + H2O <=> Succinate + LL-2,6-Diaminoheptanedioate (R02734, EC 3.5.1.18). Catalysed by succinyl-diaminopimelate desuccinylase: dapE (HU739_012070).
8. LL-2,6-Diaminoheptanedioate <=> meso-2,6-Diaminoheptanedioate (R02735, EC 5.1.1.7). Catalysed by diaminopimelate epimerase: HU739_000595, dapF (HU739_018805).
9. meso-2,6-Diaminoheptanedioate <=> L-Lysine. meso-2,6-Diaminoheptanedioate <=> L-Lysine + CO2 (R00451, EC 4.1.1.20). Catalysed by diaminopimelate decarboxylase: HU739_005850, lysA (HU739_018810).

[Cobalamin biosynthesis, cobyrinate a,c-diamide => cobalamin (module M00122, complete in this genome)]
1. Cob(II)yrinate a,c diamide <=> Adenosyl cobyrinate a,c diamide. 2 ATP + 2 Cob(II)yrinate a,c diamide + [Reduced NADPH---hemoprotein reductase] <=> 2 Triphosphate + 2 Adenosyl cobyrinate a,c diamide + [Oxidized NADPH---hemoprotein reductase] (R12184, EC 2.5.1.17). Catalysed by cob(I)alamin adenosyltransferase: HU739_022790; cob(I)alamin adenosyltransferase: cobO (HU739_009400).
2. Adenosyl cobyrinate a,c diamide <=> Adenosyl cobyrinate hexaamide. Adenosyl cobyrinate a,c diamide + 4 L-Glutamine + 4 ATP + 4 H2O <=> Adenosyl cobyrinate hexaamide + 4 L-Glutamate + 4 Orthophosphate + 4 ADP (R05225, EC 6.3.5.10). Catalysed by adenosylcobyric acid synthase: HU739_009375.
3. Adenosyl cobyrinate hexaamide <=> Adenosyl cobinamide. ATP + Adenosyl cobyrinate hexaamide + (R)-1-Aminopropan-2-ol <=> ADP + Orthophosphate + Adenosyl cobinamide (R07302, EC 6.3.1.10). Catalysed by cobalamin biosynthesis protein CobC: cobD (HU739_009380); adenosylcobinamide-phosphate synthase: cbiB (HU739_009385).
4. Adenosyl cobinamide <=> Adenosyl cobinamide phosphate. Adenosyl cobinamide + ATP <=> Adenosyl cobinamide phosphate + ADP (R05221, EC 2.7.1.156). Catalysed by adenosylcobinamide kinase / adenosylcobinamide-phosphate guanylyltransferase: cobU (HU739_009370). Alternatively: Adenosyl cobinamide + GTP <=> Adenosyl cobinamide phosphate + GDP (R06558, EC 2.7.1.156). Catalysed by adenosylcobinamide kinase / adenosylcobinamide-phosphate guanylyltransferase: cobU.
Alternative to steps 3-4: Adenosyl cobyrinate hexaamide <=> Adenosyl cobinamide phosphate. Adenosyl cobyrinate hexaamide + D-1-Aminopropan-2-ol O-phosphate + ATP <=> Adenosyl cobinamide phosphate + ADP + Orthophosphate (R06529, EC 6.3.1.10). Catalysed by cobalamin biosynthesis protein CobC: cobD; adenosylcobinamide-phosphate synthase: cbiB.
5. Adenosyl cobinamide phosphate <=> Adenosine-GDP-cobinamide. Adenosyl cobinamide phosphate + GTP <=> Adenosine-GDP-cobinamide + Diphosphate (R05222, EC 2.7.7.62). Catalysed by adenosylcobinamide kinase / adenosylcobinamide-phosphate guanylyltransferase: cobU.
6. New starting compound: Dimethylbenzimidazole <=> N1-(5-Phospho-alpha-D-ribosyl)-5,6-dimethylbenzimidazole. Nicotinate D-ribonucleotide + Dimethylbenzimidazole <=> Nicotinate + N1-(5-Phospho-alpha-D-ribosyl)-5,6-dimethylbenzimidazole + H+ (R04148, EC 2.4.2.21). Catalysed by nicotinate-nucleotide--dimethylbenzimidazole phosphoribosyltransferase: cobT (HU739_009365).
7. N1-(5-Phospho-alpha-D-ribosyl)-5,6-dimethylbenzimidazole <=> alpha-Ribazole. N1-(5-Phospho-alpha-D-ribosyl)-5,6-dimethylbenzimidazole + H2O <=> alpha-Ribazole + Orthophosphate (R04594, EC 3.1.3.73). Catalysed by alpha-ribazole phosphatase: HU739_009360.
8. Adenosine-GDP-cobinamide + alpha-Ribazole <=> Cobamide coenzyme. Cobamide coenzyme + GMP <=> Adenosine-GDP-cobinamide + alpha-Ribazole (R05223, EC 2.7.8.26). Catalysed by adenosylcobinamide-GDP ribazoletransferase: HU739_009355.

[Pimeloyl-ACP biosynthesis, BioC-BioH pathway, malonyl-ACP => pimeloyl-ACP (module M00572, complete in this genome)]
1. Malonyl-[acyl-carrier protein] <=> Malonyl-[acp] methyl ester. S-Adenosyl-L-methionine + Malonyl-[acyl-carrier protein] <=> S-Adenosyl-L-homocysteine + Malonyl-[acp] methyl ester (R09543, EC 2.1.1.197). Catalysed by malonyl-CoA O-methyltransferase: bioC (HU739_026625).
2. Malonyl-[acp] methyl ester <=> 3-Ketoglutaryl-[acp] methyl ester. Malonyl-[acp] methyl ester + Malonyl-[acyl-carrier protein] <=> 3-Ketoglutaryl-[acp] methyl ester + CO2 + Acyl-carrier protein (R10115, EC 2.3.1.179, 2.3.1.41). Catalysed by 3-oxoacyl-[acyl-carrier-protein] synthase I: HU739_015430, fabB; 3-oxoacyl-[acyl-carrier-protein] synthase II: HU739_015445, fabF.
3. 3-Ketoglutaryl-[acp] methyl ester <=> 3-Hydroxyglutaryl-[acp] methyl ester. 3-Ketoglutaryl-[acp] methyl ester + NADPH + H+ <=> 3-Hydroxyglutaryl-[acp] methyl ester + NADP+ (R10116, EC 1.1.1.100). Catalysed by 3-oxoacyl-[acyl-carrier protein] reductase: HU739_008820, HU739_014260, HU739_015440, fabG, HU739_023185.
4. 3-Hydroxyglutaryl-[acp] methyl ester <=> Enoylglutaryl-[acp] methyl ester. 3-Hydroxyglutaryl-[acp] methyl ester <=> Enoylglutaryl-[acp] methyl ester + H2O (R10117, EC 4.2.1.59). Catalysed by 3-hydroxyacyl-[acyl-carrier-protein] dehydratase: fabZ.
5. Enoylglutaryl-[acp] methyl ester <=> Glutaryl-[acp] methyl ester. Enoylglutaryl-[acp] methyl ester + NADPH + H+ <=> Glutaryl-[acp] methyl ester + NADP+ (R10118, EC 1.3.1.10). Catalysed by enoyl-[acyl-carrier protein] reductase I: HU739_006780.
6. Glutaryl-[acp] methyl ester <=> 3-Ketopimeloyl-[acp] methyl ester. Glutaryl-[acp] methyl ester + Malonyl-[acyl-carrier protein] <=> 3-Ketopimeloyl-[acp] methyl ester + CO2 + Acyl-carrier protein (R10119, EC 2.3.1.179, 2.3.1.41). Catalysed by 3-oxoacyl-[acyl-carrier-protein] synthase I: HU739_015430, fabB; 3-oxoacyl-[acyl-carrier-protein] synthase II: HU739_015445, fabF.
7. 3-Ketopimeloyl-[acp] methyl ester <=> 3-Hydroxypimeloyl-[acp] methyl ester. 3-Ketopimeloyl-[acp] methyl ester + NADPH + H+ <=> 3-Hydroxypimeloyl-[acp] methyl ester + NADP+ (R10120, EC 1.1.1.100). Catalysed by 3-oxoacyl-[acyl-carrier protein] reductase: HU739_008820, HU739_014260, HU739_015440, fabG, HU739_023185.
8. 3-Hydroxypimeloyl-[acp] methyl ester <=> Enoylpimeloyl-[acp] methyl ester. 3-Hydroxypimeloyl-[acp] methyl ester <=> Enoylpimeloyl-[acp] methyl ester + H2O (R10121, EC 4.2.1.59). Catalysed by 3-hydroxyacyl-[acyl-carrier-protein] dehydratase: fabZ.
9. Enoylpimeloyl-[acp] methyl ester <=> Pimeloyl-[acyl-carrier protein] methyl ester. Enoylpimeloyl-[acp] methyl ester + NADPH + H+ <=> Pimeloyl-[acyl-carrier protein] methyl ester + NADP+ (R10122, EC 1.3.1.10). Catalysed by enoyl-[acyl-carrier protein] reductase I: HU739_006780.
10. Pimeloyl-[acyl-carrier protein] methyl ester <=> Pimeloyl-[acyl-carrier protein]. Pimeloyl-[acyl-carrier protein] methyl ester + H2O <=> Pimeloyl-[acyl-carrier protein] + Methanol (R09725, EC 3.1.1.85). Catalysed by pimeloyl-[acyl-carrier protein] methyl ester esterase: HU739_026630.

[Riboflavin biosynthesis, plants and bacteria, GTP => riboflavin/FMN/FAD (module M00125, complete in this genome)]
1. GTP <=> 2,5-Diamino-6-(5-phospho-D-ribosylamino)pyrimidin-4(3H)-one. GTP + 4 H2O <=> Formate + 2,5-Diamino-6-(5-phospho-D-ribosylamino)pyrimidin-4(3H)-one + 2 Orthophosphate (R00425, EC 3.5.4.25). Catalysed by GTP cyclohydrolase II: ribA (HU739_025745); 3,4-dihydroxy 2-butanone 4-phosphate synthase / GTP cyclohydrolase II: HU739_005750, ribB (HU739_025775).
2. 2,5-Diamino-6-(5-phospho-D-ribosylamino)pyrimidin-4(3H)-one <=> 5-Amino-6-(5'-phosphoribosylamino)uracil. 2,5-Diamino-6-(5-phospho-D-ribosylamino)pyrimidin-4(3H)-one + H2O <=> 5-Amino-6-(5'-phosphoribosylamino)uracil + Ammonia (R03459, EC 3.5.4.26). Catalysed by diaminohydroxyphosphoribosylaminopyrimidine deaminase / 5-amino-6-(5-phosphoribosylamino)uracil reductase: ribD (HU739_025785).
3. 5-Amino-6-(5'-phosphoribosylamino)uracil <=> 5-Amino-6-(5'-phospho-D-ribitylamino)uracil. 5-Amino-6-(5'-phospho-D-ribitylamino)uracil + NADP+ <=> 5-Amino-6-(5'-phosphoribosylamino)uracil + NADPH + H+ (R03458, EC 1.1.1.193). Catalysed by diaminohydroxyphosphoribosylaminopyrimidine deaminase / 5-amino-6-(5-phosphoribosylamino)uracil reductase: ribD.
4. 5-Amino-6-(5'-phospho-D-ribitylamino)uracil <=> 5-Amino-6-(1-D-ribitylamino)uracil. 5-Amino-6-(5'-phospho-D-ribitylamino)uracil + H2O <=> 5-Amino-6-(1-D-ribitylamino)uracil + Orthophosphate (R07280, EC 3.1.3.104). Catalysed by FMN hydrolase / 5-amino-6-(5-phospho-D-ribitylamino)uracil phosphatase: HU739_018790.
5. New starting compound: D-Ribulose 5-phosphate <=> L-3,4-Dihydroxybutan-2-one 4-phosphate. D-Ribulose 5-phosphate <=> L-3,4-Dihydroxybutan-2-one 4-phosphate + Formate (R07281, EC 4.1.99.12). Catalysed by 3,4-dihydroxy 2-butanone 4-phosphate synthase / GTP cyclohydrolase II: HU739_005750, ribB.
6. 5-Amino-6-(1-D-ribitylamino)uracil + L-3,4-Dihydroxybutan-2-one 4-phosphate <=> 6,7-Dimethyl-8-(D-ribityl)lumazine. 5-Amino-6-(1-D-ribitylamino)uracil + L-3,4-Dihydroxybutan-2-one 4-phosphate <=> 6,7-Dimethyl-8-(D-ribityl)lumazine + 2 H2O + Orthophosphate (R04457, EC 2.5.1.78). Catalysed by 6,7-dimethyl-8-ribityllumazine synthase: HU739_022045, ribE (HU739_025770).
7. 6,7-Dimethyl-8-(D-ribityl)lumazine <=> Riboflavin. 2 6,7-Dimethyl-8-(D-ribityl)lumazine <=> Riboflavin + 5-Amino-6-(1-D-ribitylamino)uracil (R00066, EC 2.5.1.9). Catalysed by riboflavin synthase: HU739_025780.
8. Riboflavin <=> FMN. ATP + Riboflavin <=> ADP + FMN (R00549, EC 2.7.1.26). Catalysed by riboflavin kinase / FMN adenylyltransferase: ribF (HU739_024985).
9. FMN <=> FAD. ATP + FMN <=> Diphosphate + FAD (R00161, EC 2.7.7.2). Catalysed by riboflavin kinase / FMN adenylyltransferase: ribF.

[Methionine salvage pathway (module M00034, complete in this genome)]
1. L-Methionine <=> S-Adenosyl-L-methionine. Orthophosphate + Diphosphate + S-Adenosyl-L-methionine <=> ATP + L-Methionine + H2O (R00177, EC 2.5.1.6). Catalysed by S-adenosylmethionine synthetase: metK (HU739_019885).
2. S-Adenosyl-L-methionine <=> S-Adenosylmethioninamine. S-Adenosyl-L-methionine + H+ <=> S-Adenosylmethioninamine + CO2 (R00178, EC 4.1.1.50). Catalysed by S-adenosylmethionine decarboxylase: speD (HU739_026290).
3. S-Adenosylmethioninamine <=> 5'-Methylthioadenosine. S-Adenosylmethioninamine + Putrescine <=> 5'-Methylthioadenosine + Spermidine (R01920, EC 2.5.1.16). Catalysed by spermidine synthase: speE (HU739_008935).
4. 5'-Methylthioadenosine <=> 5-Methylthio-D-ribose. Reaction R01401.
5. 5-Methylthio-D-ribose <=> S-Methyl-5-thio-D-ribose 1-phosphate. Reaction R04143.
Alternative to steps 4-5: 5'-Methylthioadenosine <=> S-Methyl-5-thio-D-ribose 1-phosphate. 5'-Methylthioadenosine + Orthophosphate <=> Adenine + S-Methyl-5-thio-D-ribose 1-phosphate (R01402, EC 2.4.2.28). Catalysed by purine-nucleoside/S-methyl-5'-thioadenosine phosphorylase / adenosine deaminase: pgeF (HU739_024895).
6. S-Methyl-5-thio-D-ribose 1-phosphate <=> S-Methyl-5-thio-D-ribulose 1-phosphate (R04420, EC 5.3.1.23). Catalysed by methylthioribose-1-phosphate isomerase: mtnA (HU739_021000).
7. S-Methyl-5-thio-D-ribulose 1-phosphate <=> 2,3-Diketo-5-methylthiopentyl-1-phosphate. S-Methyl-5-thio-D-ribulose 1-phosphate <=> 2,3-Diketo-5-methylthiopentyl-1-phosphate + H2O (R07392, EC 4.2.1.109). Catalysed by methylthioribulose-1-phosphate dehydratase: HU739_008975.
8. 2,3-Diketo-5-methylthiopentyl-1-phosphate <=> 2-Hydroxy-3-keto-5-methylthiopentenyl-1-phosphate. Reaction R07393.
9. 2-Hydroxy-3-keto-5-methylthiopentenyl-1-phosphate <=> 1,2-Dihydroxy-5-(methylthio)pent-1-en-3-one. Reaction R07394.
Alternative to steps 8-9: 2,3-Diketo-5-methylthiopentyl-1-phosphate <=> 1,2-Dihydroxy-5-(methylthio)pent-1-en-3-one. 2,3-Diketo-5-methylthiopentyl-1-phosphate + H2O <=> 1,2-Dihydroxy-5-(methylthio)pent-1-en-3-one + Orthophosphate (R07395, EC 3.1.3.77). Catalysed by enolase-phosphatase E1: mtnC (HU739_008965).
10. 1,2-Dihydroxy-5-(methylthio)pent-1-en-3-one <=> 4-Methylthio-2-oxobutanoic acid. 1,2-Dihydroxy-5-(methylthio)pent-1-en-3-one + Oxygen <=> 4-Methylthio-2-oxobutanoic acid + Formate (R07364, EC 1.13.11.54). Catalysed by 1,2-dihydroxy-3-keto-5-methylthiopentene dioxygenase: HU739_008970.
11. 4-Methylthio-2-oxobutanoic acid <=> L-Methionine. 4-Methylthio-2-oxobutanoic acid + L-Glutamate <=> L-Methionine + 2-Oxoglutarate (R07396, EC 2.6.1.57). Catalysed by aromatic-amino-acid transaminase: HU739_008205.

[Leucine degradation, leucine => acetoacetate + acetyl-CoA (module M00036, complete in this genome)]
1. L-Leucine <=> 4-Methyl-2-oxopentanoate. L-Leucine + 2-Oxoglutarate <=> 4-Methyl-2-oxopentanoate + L-Glutamate (R01090, EC 2.6.1.42). Catalysed by branched-chain amino acid aminotransferase: HU739_001965.
2. 4-Methyl-2-oxopentanoate + Enzyme N6-(lipoyl)lysine => [Dihydrolipoyllysine-residue (2-methylpropanoyl)transferase] S-(3-methylbutanoyl)dihydrolipoyllysine. 4-Methyl-2-oxopentanoate + Thiamin diphosphate <=> 3-Methyl-1-hydroxybutyl-ThPP + CO2 (R07601, EC 1.2.4.4). Catalysed by 2-oxoisovalerate dehydrogenase E1 component subunit alpha: HU739_001985; 2-oxoisovalerate dehydrogenase E1 component subunit beta: HU739_001980. Then: 3-Methyl-1-hydroxybutyl-ThPP + Enzyme N6-(lipoyl)lysine <=> [Dihydrolipoyllysine-residue (2-methylpropanoyl)transferase] S-(3-methylbutanoyl)dihydrolipoyllysine + Thiamin diphosphate (R07602, EC 1.2.4.4). Catalysed by 2-oxoisovalerate dehydrogenase E1 component subunit alpha: HU739_001985; 2-oxoisovalerate dehydrogenase E1 component subunit beta: HU739_001980.
3. [Dihydrolipoyllysine-residue (2-methylpropanoyl)transferase] S-(3-methylbutanoyl)dihydrolipoyllysine <=> 3-Methylbutanoyl-CoA + Enzyme N6-(dihydrolipoyl)lysine. 3-Methylbutanoyl-CoA + Enzyme N6-(dihydrolipoyl)lysine <=> CoA + [Dihydrolipoyllysine-residue (2-methylpropanoyl)transferase] S-(3-methylbutanoyl)dihydrolipoyllysine (R04097, EC 2.3.1.168). Catalysed by 2-oxoisovalerate dehydrogenase E2 component (dihydrolipoyl transacylase): HU739_001975.
4. Enzyme N6-(dihydrolipoyl)lysine <=> Enzyme N6-(lipoyl)lysine. Reaction R07618 (lpdA), as in step 6 of module M00009.
5. From the product of step 3: 3-Methylbutanoyl-CoA <=> 3-Methylcrotonyl-CoA. 3-Methylbutanoyl-CoA + FAD <=> 3-Methylcrotonyl-CoA + FADH2 (R04095, EC 1.3.8.4, 1.3.8.7). Catalysed by acyl-CoA dehydrogenase: HU739_001250, HU739_008520; isovaleryl-CoA dehydrogenase: HU739_001225.
6. 3-Methylcrotonyl-CoA <=> 3-Methylglutaconyl-CoA. ATP + 3-Methylcrotonyl-CoA + HCO3- <=> ADP + Orthophosphate + 3-Methylglutaconyl-CoA (R04138, EC 6.4.1.4). Catalysed by 3-methylcrotonyl-CoA carboxylase alpha subunit: HU739_001210; 3-methylcrotonyl-CoA carboxylase beta subunit: HU739_001220.
7. 3-Methylglutaconyl-CoA <=> (S)-3-Hydroxy-3-methylglutaryl-CoA. (S)-3-Hydroxy-3-methylglutaryl-CoA <=> 3-Methylglutaconyl-CoA + H2O (R02085, EC 4.2.1.18). Catalysed by methylglutaconyl-CoA hydratase: HU739_001215.
8. (S)-3-Hydroxy-3-methylglutaryl-CoA <=> Acetoacetate. (S)-3-Hydroxy-3-methylglutaryl-CoA <=> Acetyl-CoA + Acetoacetate (R01360, EC 4.1.3.4). Catalysed by hydroxymethylglutaryl-CoA lyase: HU739_001235, HU739_010990.

[Ubiquinone biosynthesis, prokaryotes, chorismate (+ polyprenyl-PP) => ubiquinol (module M00117, complete in this genome)]
1. Chorismate <=> 4-Hydroxybenzoate. 4-Hydroxybenzoate + Pyruvate <=> Chorismate (R01302, EC 4.1.3.40). Catalysed by chorismate lyase: HU739_018240.
2. 4-Hydroxybenzoate + all-trans-Polyprenyl diphosphate <=> 4-Hydroxy-3-polyprenylbenzoate. all-trans-Polyprenyl diphosphate + 4-Hydroxybenzoate <=> 4-Hydroxy-3-polyprenylbenzoate + Diphosphate (R05000, EC 2.5.1.39). Catalysed by 4-hydroxybenzoate polyprenyltransferase: ubiA (HU739_018235).
3. 4-Hydroxy-3-polyprenylbenzoate <=> 2-Polyprenylphenol. 2-Polyprenylphenol + CO2 <=> 4-Hydroxy-3-polyprenylbenzoate (R04985, EC 4.1.1.98). Catalysed by 4-hydroxy-3-polyprenylbenzoate decarboxylase: ubiD (HU739_019025); flavin prenyltransferase: ubiX (HU739_025600).
4. 2-Polyprenylphenol <=> 2-Polyprenyl-6-hydroxyphenol. 2-Polyprenylphenol + NADPH + H+ + Oxygen <=> 2-Polyprenyl-6-hydroxyphenol + NADP+ + H2O (R08768, EC 1.14.13.240). Catalysed by 2-polyprenylphenol 6-hydroxylase: HU739_019100.
5. 2-Polyprenyl-6-hydroxyphenol <=> 2-Polyprenyl-6-methoxyphenol. 2-Polyprenyl-6-hydroxyphenol + S-Adenosyl-L-methionine <=> 2-Polyprenyl-6-methoxyphenol + S-Adenosyl-L-homocysteine (R08769, EC 2.1.1.222). Catalysed by 2-polyprenyl-6-hydroxyphenyl methylase / 3-demethylubiquinone-9 3-methyltransferase: ubiG (HU739_021010).
